Achromobacter xylosoxidans G1414 (cristalzucsd/Achromobacter_xylosoxidans): Glycine and Serine Metabolism
Organism: Achromobacter xylosoxidans
18 reactions and 33 genes.
The model file names no subsystems; reactions are grouped by the subsystem or pathway that their identifiers have in BiGG, VMH, KEGG or MetaCyc, so a group may be only a fragment of its pathway.

- L-Threonine + NAD+ → H+ + L-2-Amino-3-oxobutanoate + NADH in the cytoplasm. L-threonine dehydrogenase (EC 1.1.1.103), encoded by fig|222.442.peg.3145. Rhea 13161, 13164; KEGG R01465; MetaNetX MNXR103402.
- Acetyl-CoA + Glycine ⇌ L-2-Amino-3-oxobutanoate + CoA in the cytoplasm. Glycine C-acetyltransferase (EC 2.3.1.29, 2.3.1.37), encoded by fig|222.442.peg.126. Rhea 20736, 20737; KEGG R00371; MetaNetX MNXR100313.
- ATP + (R)-Glycerate → D-Glycerate 2-phosphate + H+ + ADP in the cytoplasm. Glycerate kinase (EC 2.7.1.31, 2.7.1.165), encoded by fig|222.442.peg.5528. Rhea 27380, 27378; KEGG R08572; MetaNetX MNXR100329.
- NAD+ + (S)-2-Hydroxyglutarate ⇌ 2-Oxoglutarate + H+ + NADH in the cytoplasm. (S)-alpha-hydroxyglutarate dehydrogenase (EC 1.1.1.272, 1.1.1.399), encoded by fig|222.442.peg.5061. MetaNetX MNXR95630.
- NAD+ + (R)-2-Hydroxyglutarate ⇌ 2-Oxoglutarate + H+ + NADH in the cytoplasm. (R)-alpha-hydroxyglutarate dehydrogenase, encoded by fig|222.442.peg.5061.
- H2O + O-Phospho-L-serine → L-Serine + Phosphate in the periplasm. Phospho-L-serine phosphatase (periplasmic) (EC 3.1.3.3), encoded by fig|222.442.peg.5571 or fig|222.442.peg.5948 or fig|222.442.peg.1557. Rhea 21208, 21211; KEGG R00582; MetaNetX MNXR103260.
- O2 + N-Methyltryptophan + H2O → Formaldehyde + L-Tryptophan + Hydrogen peroxide in the cytoplasm. N-methyltryptophan oxidase (EC 1.5.3.2), encoded by fig|222.442.peg.4580 or fig|222.442.peg.4562 or fig|222.442.peg.6306 or fig|222.442.peg.1830. Rhea 28009, 28008; MetaNetX MNXR101761.
- 3-Phospho-D-glycerate + NAD+ → H+ + NADH + 3-Phosphohydroxypyruvate in the cytoplasm. Phosphoglycerate dehydrogenase (EC 1.1.1.95), encoded by fig|222.442.peg.4944 or fig|222.442.peg.5044 or fig|222.442.peg.5061 or fig|222.442.peg.5411 or fig|222.442.peg.2587 or fig|222.442.peg.2581 or fig|222.442.peg.1763 or fig|222.442.peg.1146 or fig|222.442.peg.764 or fig|222.442.peg.707. Rhea 12644, 12643; KEGG R01513; MetaNetX MNXR102527.
- L-Glutamate + 3-Phosphohydroxypyruvate → 2-Oxoglutarate + O-Phospho-L-serine in the cytoplasm. Phosphoserine transaminase (EC 2.6.1.52), encoded by fig|222.442.peg.6189. Rhea 14331, 14329; KEGG R04173; MetaNetX MNXR103225.
- O-Phospho-L-serine + H2O → L-Serine + Phosphate in the cytoplasm. Phosphoserine phosphatase (L-serine) (EC 3.1.3.3), encoded by fig|222.442.peg.5571 or fig|222.442.peg.5948 or fig|222.442.peg.1557. Rhea 21208, 21211; KEGG R00582; MetaNetX MNXR103260.
- L-Serine → Ammonium + Pyruvate in the cytoplasm. L-serine deaminase (EC 4.3.1.15, 4.3.1.19, 4.3.1.17), encoded by fig|222.442.peg.5814 or fig|222.442.peg.6294. Rhea 19170, 19169; KEGG R00220, R00223; MetaNetX MNXR104339.
- L-Serine + 5,6,7,8-Tetrahydrofolate ⇌ 5,10-Methylenetetrahydrofolate + H2O + Glycine in the cytoplasm. Glycine hydroxymethyltransferase, reversible (EC 2.1.2.1), encoded by fig|222.442.peg.5271 or fig|222.442.peg.5272. Rhea 15481, 15483; KEGG R00945; MetaNetX MNXR100142.
- 4-Hydroxy-L-threonine ⇌ Glycine + Glycolaldehyde in the cytoplasm. 4-hydroxy-L-threonine aldolase, encoded by fig|222.442.peg.6061.
- L-Serine + NADP+ ⇌ H+ + 2-Aminomalonate semialdehyde + NADPH in the cytoplasm. L-serine dehydrogenase (EC 1.1.1.276), encoded by fig|222.442.peg.3109. Rhea 21596, 21599; KEGG R06126; MetaNetX MNXR101242.
- NADP+ + D-Serine ⇌ H+ + 2-Aminomalonate semialdehyde + NADPH in the cytoplasm. D-serine dehydrogenase, encoded by fig|222.442.peg.4976. Rhea 30107, 30109; MetaNetX MNXR97797.
- D-Serine → Ammonium + Pyruvate in the cytoplasm. D-serine deaminase (EC 4.3.1.18), encoded by fig|222.442.peg.5785 or fig|222.442.peg.1137. Rhea 13980, 13979; KEGG R00221; MetaNetX MNXR104338.
- O2 + (S)-2-Hydroxyglutarate → 2-Oxoglutarate + Hydrogen peroxide in the cytoplasm. S-2-hydroxyglutarate oxidase, encoded by fig|222.442.peg.5596.
- O2 + H2O + Sarcosine → Formaldehyde + Glycine + Hydrogen peroxide in the cytoplasm. Sarcosine oxidase (EC 1.5.3.1), encoded by fig|222.442.peg.4578 or fig|222.442.peg.4561. Rhea 13315, 13314; KEGG R00610; MetaNetX MNXR104272.

Genes: fig|222.442.peg.5814, fig|222.442.peg.6294, fig|222.442.peg.3145, fig|222.442.peg.5271, fig|222.442.peg.5272, fig|222.442.peg.126, fig|222.442.peg.5528, fig|222.442.peg.6189, fig|222.442.peg.5571, fig|222.442.peg.5948, fig|222.442.peg.1557, fig|222.442.peg.5061, fig|222.442.peg.4580, fig|222.442.peg.4562, fig|222.442.peg.6306, fig|222.442.peg.1830, fig|222.442.peg.4944, fig|222.442.peg.5044, fig|222.442.peg.5411, fig|222.442.peg.2587, fig|222.442.peg.2581, fig|222.442.peg.1763, fig|222.442.peg.1146, fig|222.442.peg.764, fig|222.442.peg.707, fig|222.442.peg.5785, fig|222.442.peg.1137, fig|222.442.peg.3109, fig|222.442.peg.5596, fig|222.442.peg.6061, fig|222.442.peg.4976, fig|222.442.peg.4578, fig|222.442.peg.4561